UDP-N-acetyl-D-galactosamine biosynthesis III in an organism or community that the file does not name
Subsystem of filtered-Reactions.tbl (DriesClose/Validation-PaRMMoSaHN), a genome-scale metabolic model of an organism or community that the file does not name. It holds 6 reactions and 2 genes.

1. D-glucose-6-phosphate aldose-ketose-isomerase, EC 5.3.1.9
   D-glucose-6-phosphate <=> D-fructose-6-phosphate  (cytosol)
   Genes: MAHDIM_12300
   KEGG R00771; MetaNetX MNXR106678

2. L-glutamine:D-fructose-6-phosphate isomerase (deaminating), EC 2.6.1.16, 5.3.1.19
   L-Glutamine + D-fructose-6-phosphate <=> L-Glutamate + D-Glucosamine phosphate  (cytosol)
   Genes: MAHDIM_06085
   KEGG R00768; MetaNetX MNXR106675

3. L-glutamine:D-fructose-6-phosphate isomerase (deaminating), EC 2.6.1.16, 5.3.1.19
   L-Glutamine + 6-O-phosphonato-beta-D-fructofuranose <=> L-Glutamate + D-Glucosamine phosphate  (cytosol)
   Genes: MAHDIM_06085

4. beta-D-Glucose 6-phosphate ketol-isomerase, EC 5.3.1.9
   beta-D-Glucose 6-phosphate <=> D-fructose-6-phosphate  (cytosol)
   Genes: MAHDIM_12300

5. alpha-D-Glucose 6-phosphate ketol-isomerase, EC 5.3.1.9
   D-glucose-6-phosphate <=> beta-D-Glucose 6-phosphate  (cytosol)
   Genes: MAHDIM_12300

6. alpha-D-Glucose 6-phosphate ketol-isomerase, EC 5.3.1.9
   6-O-phosphonato-alpha-D-glucopyranose <=> 6-O-phosphonato-beta-D-fructofuranose  (cytosol)
   Genes: MAHDIM_12300

Genes: MAHDIM_06085, MAHDIM_12300